Fructose and mannose metabolism in Streptococcus mutans TCI 78
Subsystem of AGORA2 Streptococcus mutans TCI 78, a genome-scale metabolic model of Streptococcus mutans TCI 78, version 2.01. It holds 14 reactions and 25 genes.

1. Fructose-2, 6-Bisphosphate 2-Phosphatase, EC 3.1.3.46
   beta-D-fructofuranose 2,6-bisphosphate(4-) + H2O => D-Fructose 6-phosphate + phosphate  (cytosol)
   Genes: WP_032497963.1 or WP_019320717.1 or K5C_RS0105485
   KEGG R02731; MetaNetX MNXR99466

2. mannitol-1-phosphate 5-dehydrogenase, EC 1.1.1.17
   D-Mannitol 1-phosphate + NAD+ <=> D-Fructose 6-phosphate + H+ + NADH  (cytosol)
   Genes: (K5C_RS0105355 or WP_002262168.1) or (K5C_RS0105355 or WP_002262168.1)
   MetaNetX MNXR83262

3. Mannose-6-Phosphate Isomerase, EC 5.3.1.8
   D-Mannose 6-phosphate <=> D-Fructose 6-phosphate  (cytosol)
   Genes: K5C_RS0108245 or WP_002271014.1
   KEGG R01819; MetaNetX MNXR101382

4. sorbitol-6-phosphate dehydrogenase, EC 1.1.1.140
   NAD+ + D-Sorbitol 6-phosphate <=> D-Fructose 6-phosphate + H+ + NADH  (cytosol)
   Genes: (I6L88_RS07475 or K5C_RS0101350) or (K5C_RS0101350 or I6L88_RS07475)
   MetaNetX MNXR84172

5. Fucokinase, EC 2.7.1.52
   ATP + L-fucose => ADP + L-Fucose 1-phosphate + H+  (cytosol)
   Genes: K5C_RS0103915 or K5C_RS0100465 or WP_019321127.1 or pfkB
   MetaNetX MNXR99595

6. Hexokinase (D-Mannose:ATP), EC 2.7.1.1, 2.7.1.7
   ATP + D-Mannose => ADP + H+ + D-Mannose 6-phosphate  (cytosol)
   Rhea 11031; KEGG R01326; MetaNetX MNXR95795

7. Alpha-galactosidase (EC 3.2.1.22)
   H2O + mannotriose (beta-1,4) <=> D-Galactose + Melibiose  (cytosol)
   Genes: K5C_RS0103950 or WP_002279834.1
   MetaNetX MNXR79744

8. D-Sorbitol Dehydrogenase (D-Fructose Producing), EC 1.1.1.14, 1.1.1.15
   NAD+ + D-glucitol => D-Fructose + H+ + NADH  (cytosol)
   KEGG R00875; MetaNetX MNXR104283

9. Hexokinase (D-Fructose:ATP), EC 2.7.1.1, 2.7.1.4
   ATP + D-Fructose => ADP + D-Fructose 6-phosphate + H+  (cytosol)
   Genes: K5C_RS0108250 or WP_002265001.1
   KEGG R00867; MetaNetX MNXR100614

10. Ketohexokinase, EC 2.7.1.3
   ATP + D-Fructose => ADP + D-Fructose 1-phosphate + H+  (cytosol)
   Genes: K5C_RS0105115
   Rhea 18148; KEGG R00866; MetaNetX MNXR100936

11. D-Fructose 1-Phosphate D-Glyceraldehyde-3-Phosphate-Lyase, EC 4.1.2.13
   D-Fructose 1-phosphate <=> Dihydroxyacetone phosphate + D-Glyceraldehyde  (cytosol)
   Genes: K5C_RS0100450
   Rhea 30854; KEGG R02568; MetaNetX MNXR99460

12. Triokinase, EC 2.7.1.28
   ATP + D-Glyceraldehyde => ADP + Glyceraldehyde 3-phosphate + H+  (cytosol)
   Genes: K5C_RS0105675 or WP_019319721.1
   KEGG R01059; MetaNetX MNXR104940

13. xylose isomerase, EC 5.3.1.5
   D-glucose <=> D-Fructose  (cytosol)
   Genes: K5C_RS0101345 or WP_002277295.1
   MetaNetX MNXR93649

14. salicylaldehyde:NAD+ oxidoreductase
   H2O + NAD+ + Salicylaldehyde <=> 2 H+ + NADH + Salicylic acid, o-Hydroxybenzoic acid  (cytosol)
   Genes: I6L88_RS04405 or K5C_RS0104425